Lactobacillus reuteri strain 105d (Tjmoutinho/Lactobacillus): Exchange and demand reactions
Organism: Limosilactobacillus reuteri
85 reactions.

Boundary reactions, extracellular, both ways: Urea; H+; L-methionine R-oxide; Pb; Glycine; Salicin; Cd2+; GLUM; D-Fructose; H2O; L-Glutamate; Na+; Cu2+; Glycerol-3-phosphate; L-Arabinose; D-Mannitol; GLCN; NH3; L-Arginine; Ornithine; Fe2+; Maltose; Glycerol; Phosphate; L-Methionine; Zn2+; D-Glucose; Sucrose; Dulcose; D-Serine; GABA; L-Serine; Xylose; D-Methionine; N-Acetyl-D-glucosamine; Ursin; XAN; Riboflavin; Sorbitol; D-Alanine; Galactose; Mg; L-Malate; D-Mannose; L-Lysine; fe3; Mn2+; Co2+; L-Methionine S-oxide; Cl-; 2-Oxoglutarate; Hg2+; TRHL; HYXN; BIOT; O2; Uracil; L-Glutamine; K+; Thiamin; CELB; CO2; Ca2+; Spermidine; S-Ribosylhomocysteine; ocdca; CoA; L-Valine; Heme; L-Leucine; Dephospho-CoA; Guanosine; Sulfate; L-Tryptophan; L-Histidine; Propionate; Folate; Chorismate; NADP; 4-Hydroxybenzoate; L-Phenylalanine; Ala-Leu; L-Isoleucine; L-Tyrosine.
Boundary reactions, cytosol, both ways: Biomass.